Glycine, serine and threonine metabolism in an organism or community that the file does not name
Subsystem of bin3.mdl (vicru93/Community-scale-metabolic-modelling-in-AD), a genome-scale metabolic model of an organism or community that the file does not name. It holds 14 reactions and 28 genes.
The model file names no subsystems; reactions are grouped by the subsystem or pathway that their identifiers have in BiGG, VMH, KEGG or MetaCyc, so a group may be only a fragment of its pathway.

reaction | equation | compartment | EC | gene rule | PMID
rxn00337_c0: ATP:L-aspartate 4-phosphotransferase | ATP + L-Aspartate <=> ADP + 4-Phospho-L-aspartate | cytosol | 2.7.2.4 | Clostridiales_bacterium.CDS.1233 and Clostridiales_bacterium.CDS.1233_mRNA | -
rxn01643_c0: L-Aspartate-4-semialdehyde:NADP+ oxidoreductase (phosphorylating) | NADPH + H+ + 4-Phospho-L-aspartate => NADP + Phosphate + L-Aspartate4-semialdehyde | cytosol | 1.2.1.11 | Clostridiales_bacterium.CDS.1459_mRNA and Clostridiales_bacterium.CDS.1459 | -
rxn01301_c0: L-Homoserine:NAD+ oxidoreductase | NAD + L-Homoserine <=> NADH + H+ + L-Aspartate4-semialdehyde | cytosol | 1.1.1.3 | Clostridiales_bacterium.CDS.1234_mRNA and Clostridiales_bacterium.CDS.1234 | -
rxn01302_c0: L-Homoserine:NADP+ oxidoreductase | NADP + L-Homoserine <=> NADPH + H+ + L-Aspartate4-semialdehyde | cytosol | 1.1.1.3 | Clostridiales_bacterium.CDS.1234_mRNA and Clostridiales_bacterium.CDS.1234 | -
rxn04786_c0: L-2,4-diaminobutyrate:2-oxoglutarate 4-aminotransferase | L-Glutamate + L-Aspartate4-semialdehyde <=> 2-Oxoglutarate + L-2,4-Diaminobutyrate | cytosol | 2.6.1.76, 2.6.1.- | Clostridiales_bacterium.CDS.765_mRNA and Clostridiales_bacterium.CDS.765 | -
rxn02914_c0: 3-Phosphoserine:2-oxoglutarate aminotransferase | 2-Oxoglutarate + phosphoserine <=> L-Glutamate + 3-Phosphonooxypyruvate | cytosol | 2.6.1.52 | Clostridiales_bacterium.CDS.1591_mRNA and Clostridiales_bacterium.CDS.1591 | -
rxn01101_c0: 3-Phospho-D-glycerate:NAD+ 2-oxidoreductase | NAD + 3-Phosphoglycerate <=> NADH + H+ + 3-Phosphonooxypyruvate | cytosol | 1.1.1.95 | Clostridiales_bacterium.CDS.1328 and Clostridiales_bacterium.CDS.1592_mRNA and Clostridiales_bacterium.CDS.1328_mRNA and Clostridiales_bacterium.CDS.1293 and Clostridiales_bacterium.CDS.1593 and Clostridiales_bacterium.CDS.1293_mRNA and Clostridiales_bacterium.CDS.1593_mRNA and Clostridiales_bacterium.CDS.1592 | -
rxn01300_c0: ATP:L-homoserine O-phosphotransferase | ATP + L-Homoserine => ADP + H+ + O-Phospho-L-homoserine | cytosol | 2.7.1.39 | - | -
rxn01069_c0: O-phospho-L-homoserine phosphate-lyase (adding water;L-threonine-forming) | H2O + O-Phospho-L-homoserine => Phosphate + L-Threonine | cytosol | 4.2.3.1, 4.2.99.2 | Clostridiales_bacterium.CDS.1342 and Clostridiales_bacterium.CDS.424_mRNA and Clostridiales_bacterium.CDS.1342_mRNA and Clostridiales_bacterium.CDS.424 | -
rxn00420_c0: O-phospho-L-serine phosphohydrolase | H2O + phosphoserine => Phosphate + L-Serine | cytosol | 3.1.3.3 | - | -
rxn00692_c0: 5,10-Methylenetetrahydrofolate:glycine hydroxymethyltransferase | H2O + Glycine + 5-10-Methylenetetrahydrofolate <=> L-Serine + Tetrahydrofolate | cytosol | 2.1.2.1 | Clostridiales_bacterium.CDS.1187_mRNA and Clostridiales_bacterium.CDS.1187 | -
rxn01964_c0: L-serine hydro-lyase [adding 1-C-(indol-3-yl)glycerol 3-phosphate; L-tryptophan and glyceraldehyde-3-phosphate-forming] | L-Serine + Indoleglycerol phosphate => H2O + L-Tryptophan + Glyceraldehyde3-phosphate | cytosol | 4.2.1.20 | Clostridiales_bacterium.CDS.1107_mRNA and Clostridiales_bacterium.CDS.1370 and Clostridiales_bacterium.CDS.1370_mRNA and Clostridiales_bacterium.CDS.1107 | -
rxn00270_c0: S-Adenosyl-L-methionine:glycine N-methyltransferase | S-Adenosyl-homocysteine + H+ + Sarcosine => S-Adenosyl-L-methionine + Glycine | cytosol | 2.1.1.156, 2.1.1.162, 2.1.1.20 | - | -
rxn00599_c0: Succinyl-CoA:glycine C-succinyl-transferase(decarboxylating) | Glycine + H+ + Succinyl-CoA => CoA + CO2 + 5-Aminolevulinate | cytosol | 2.3.1.37 | - | -

Genes: Clostridiales_bacterium.CDS.1233, Clostridiales_bacterium.CDS.1233_mRNA, Clostridiales_bacterium.CDS.1187_mRNA, Clostridiales_bacterium.CDS.1187, Clostridiales_bacterium.CDS.1234_mRNA, Clostridiales_bacterium.CDS.1234, Clostridiales_bacterium.CDS.1459_mRNA, Clostridiales_bacterium.CDS.1459, Clostridiales_bacterium.CDS.1342, Clostridiales_bacterium.CDS.424_mRNA, Clostridiales_bacterium.CDS.1342_mRNA, Clostridiales_bacterium.CDS.424, Clostridiales_bacterium.CDS.1328, Clostridiales_bacterium.CDS.1592_mRNA, Clostridiales_bacterium.CDS.1328_mRNA, Clostridiales_bacterium.CDS.1293, Clostridiales_bacterium.CDS.1593, Clostridiales_bacterium.CDS.1293_mRNA, Clostridiales_bacterium.CDS.1593_mRNA, Clostridiales_bacterium.CDS.1592, Clostridiales_bacterium.CDS.765_mRNA, Clostridiales_bacterium.CDS.765, Clostridiales_bacterium.CDS.1107_mRNA, Clostridiales_bacterium.CDS.1370, Clostridiales_bacterium.CDS.1370_mRNA, Clostridiales_bacterium.CDS.1107, Clostridiales_bacterium.CDS.1591_mRNA, Clostridiales_bacterium.CDS.1591